cys_ana (SBRG/MetPath): Pyruvate Metabolism
Organism: Escherichia coli str. K-12 substr. MG1655
10 reactions and 39 genes.

1. Acetate kinase, EC 2.7.2.1, 2.7.2.15
   Acetate + ATP <-> Acetyl phosphate + ADP  (cytosol)
   Genes: tdcD or ackA or purT

2. Phosphotransacetylase, EC 2.3.1.8
   Acetyl-CoA + Phosphate <-> Acetyl phosphate + Coenzyme A  (cytosol)
   Genes: pta or eutD

3. Acetyl-CoA synthetase, EC 6.2.1.1
   Acetate + ATP + Coenzyme A -> Acetyl-CoA + AMP + Diphosphate  (cytosol)
   Genes: acs

4. Acetaldehyde dehydrogenase (acetylating), EC 1.2.1.10
   Acetaldehyde + Coenzyme A + Nicotinamide adenine dinucleotide <-> Acetyl-CoA + H+ + Nicotinamide adenine dinucleotide - reduced  (cytosol)
   Genes: mhpF or adhE

5. Pyruvate synthase
   Coenzyme A + 2 Flavodoxin semi oxidized + Pyruvate <-> Acetyl-CoA + CO2 + 2 Flavodoxin reduced + H+  (cytosol)
   Genes: (fldA and ydbK) or (fldB and ydbK)

6. Alcohol dehydrogenase (ethanol), EC 1.1.1.1, 1.1.1.71
   Ethanol + Nicotinamide adenine dinucleotide <-> Acetaldehyde + H+ + Nicotinamide adenine dinucleotide - reduced  (cytosol)
   Genes: adhP or adhE or frmA

7. D-lactate dehydrogenase, EC 1.1.1.28
   D-Lactate + Nicotinamide adenine dinucleotide <-> H+ + Nicotinamide adenine dinucleotide - reduced + Pyruvate  (cytosol)
   Genes: dld or ldhA

8. Pyruvate formate lyase, EC 2.3.1.54
   Coenzyme A + Pyruvate -> Acetyl-CoA + Formate  (cytosol)
   Genes: (pflA and pflB) or (pflA and tdcE) or (pflD and pflC) or ((pflA and pflB) and grcA)

9. Formate-hydrogen lyase
   Formate + H+ -> CO2 + H2  (cytosol)
   Genes: (fdhF and (hyfA and hyfB and hyfC and hyfD and hyfE and hyfF and hyfG and hyfH and hyfI and hyfJ)) or (fdhF and (hycG and hycF and hycE and hycD and hycC and hycB)) Closed in the default model.

10. Oxaloacetate decarboxylase, EC 1.1.1.38, 1.1.1.40, 4.1.1.3
   H+ + Oxaloacetate -> CO2 + Pyruvate  (cytosol)
   Genes: eda